Glyoxylate and dicarboxylate metabolism in Toxoplasma gondii ME49
Subsystem of model_tgondii_dss (BioSystemsUM/merlinv4_paper), a genome-scale metabolic model of Toxoplasma gondii ME49. It holds 13 reactions and 19 genes.

1. ATP + Acetate + CoA <=> AMP + Diphosphate + Acetyl-CoA (R00235__in), EC 6.2.1.1
   Acetate + ATP + CoA <-> Diphosphate + AMP + Acetyl-CoA  (inside)
   Genes: TGME49_266640 or TGME49_232580

2. 2 Acetyl-CoA <=> CoA + Acetoacetyl-CoA (R00238__in), EC 2.3.1.9, 2.3.1.16
   2 Acetyl-CoA <-> Acetoacetyl-CoA + CoA  (inside)
   Genes: TGME49_273740 or TGME49_301120

3. (S)-Malate + NAD+ <=> Oxaloacetate + NADH + H+ (R00342__in), EC 1.1.1.37, 1.1.1.299
   NAD+ + (S)-Malate <-> H+ + NADH + Oxaloacetate  (inside)
   Genes: LDH2 or MDH or LDH1

4. Isocitrate <=> cis-Aconitate + H2O (R01900__in), EC 4.2.1.3
   Isocitrate <-> H2O + cis-Aconitate  (inside)
   Genes: TGME49_226730

5. Citrate <=> cis-Aconitate + H2O (R01325__in), EC 4.2.1.3
   Citrate <-> H2O + cis-Aconitate  (inside)
   Genes: TGME49_226730

6. 2 Hydrogen peroxide <=> Oxygen + 2 H2O (R00009__in), EC 1.11.1.21, 1.11.1.6
   2 Hydrogen peroxide <-> 2 H2O + Oxygen  (inside)
   Genes: TGME49_232250

7. D-Glycerate + NAD+ <=> Hydroxypyruvate + NADH + H+ (R01388__in), EC 1.1.1.81, 1.1.1.29, 1.1.1.26
   D-Glycerate + NAD+ <-> H+ + NADH + Hydroxypyruvate  (inside)
   Genes: TGME49_214760

8. Glycine + 2-Oxoglutarate <=> Glyoxylate + L-Glutamate (R00372__in), EC 2.6.1.44, 2.6.1.4
   Glycine + 2-Oxoglutarate <-> L-Glutamate + Glyoxylate  (inside)
   Genes: TGME49_264030

9. ATP + L-Glutamate + Ammonia <=> ADP + Orthophosphate + L-Glutamine (R00253__in), EC 6.3.1.2
   L-Glutamate + Ammonia + ATP <-> ADP + Orthophosphate + L-Glutamine  (inside)
   Genes: TGME49_273490

10. Glycolate + NAD+ <=> Glyoxylate + NADH + H+ (R00717__in), EC 1.1.1.29, 1.1.1.26
   Glycolate + NAD+ <-> H+ + Glyoxylate + NADH  (inside)
   Genes: TGME49_214760

11. 2-Phosphoglycolate + H2O <=> Glycolate + Orthophosphate (R01334__in), EC 3.1.3.18
   H2O + 2-Phosphoglycolate <-> Glycolate + Orthophosphate  (inside)
   Genes: TGME49_289980 or TGME49_209870

12. Glycine + Tetrahydrofolate + NAD+ <=> 5,10-Methylenetetrahydrofolate + Ammonia + CO2 + NADH + H+ (R01221__in), EC 1.4.4.2, 2.1.2.10, 1.8.1.4
   Glycine + NAD+ + Tetrahydrofolate <-> H+ + Ammonia + NADH + CO2 + 5,10-Methylenetetrahydrofolate  (inside)
   Genes: TGME49_283820 or TGME49_237470 or PDHE3I or PDHE3II

13. 5,10-Methylenetetrahydrofolate + Glycine + H2O <=> Tetrahydrofolate + L-Serine (R00945__in), EC 2.1.2.1
   H2O + Glycine + 5,10-Methylenetetrahydrofolate <-> L-Serine + Tetrahydrofolate  (inside)
   Genes: TGME49_234190

Genes: TGME49_283820, TGME49_237470, PDHE3I, PDHE3II, TGME49_266640, TGME49_232580, LDH2, MDH, LDH1, TGME49_214760, TGME49_226730, TGME49_232250, TGME49_264030, TGME49_234190, TGME49_273740, TGME49_301120, TGME49_289980, TGME49_209870, TGME49_273490